One subsystem of Lactobacillus rhamnosus strain Lrh25 (Tjmoutinho/Lactobacillus), a genome-scale metabolic model of Lacticaseibacillus rhamnosus: 3 reactions and 3 genes.
The model file names no subsystems; reactions are grouped by the subsystem or pathway that their identifiers have in BiGG, VMH, KEGG or MetaCyc, so a group may be only a fragment of its pathway.

1. glutamate racemase, EC 5.1.1.3
   L-Glutamate ⇌ D-Glutamate  (cytosol)
   Genes: 47715_._160_._peg_._1485 or 47715_._160_._peg_._815

2. UDP-N-acetylmuramoyl-L-alanine:D-glutamate ligase(ADP-forming), EC 6.3.2.9
   ATP + D-Glutamate + UDP-N-acetylmuramoyl-L-alanine → ADP + Phosphate + H+ + UDP-N-acetylmuramoyl-L-alanyl-D-glutamate  (cytosol)
   Genes: 47715_._160_._peg_._2366

3. UDP-N-acetylmuramate:L-alanine ligase (ADP-forming), EC 6.3.2.8
   ATP + L-Alanine + UDP-MurNAc → ADP + Phosphate + H+ + UDP-N-acetylmuramoyl-L-alanine  (cytosol)

Genes: 47715_._160_._peg_._2366, 47715_._160_._peg_._1485, 47715_._160_._peg_._815

Subsystem: D-Glutamine and D-glutamate metabolism